Pyrimidine metabolism in Akkermansia muciniphila
Subsystem of . (ModelSEED/MicrobiomeNotebooks), a genome-scale metabolic model of Akkermansia muciniphila. It holds 31 reactions and 24 genes.
The model file names no subsystems; reactions are grouped by the subsystem or pathway that their identifiers have in BiGG, VMH, KEGG or MetaCyc, so a group may be only a fragment of its pathway.

reaction | equation | compartment | EC | gene rule | PMID
rxn00364_c0: ATP:CMP phosphotransferase | ATP + CMP + H+ <-> ADP + CDP | cytosol | 2.7.4.14, 2.7.4.25 | IKGMED_03090 or IKGMED_10080 | -
rxn00409_c0: ATP:CDP phosphotransferase | ATP + CDP <-> ADP + CTP | cytosol | 2.7.4.6 | IKGMED_08130 | -
rxn05235_c0: 2'-Deoxyuridine 5'-triphosphate:oxydized-thioredoxin 2'-oxidoreductase | CTP + trdrd -> H2O + dCTP + trdox | cytosol | 1.17.4.2 | IKGMED_04465 | -
rxn01673_c0: ATP:dCDP phosphotransferase | ATP + dCDP <-> ADP + dCTP | cytosol | 2.7.4.6 | IKGMED_08130 | -
rxn05289_c0: NADPH:oxidized-thioredoxin oxidoreductase | NADPH + H+ + trdox <-> NADP + trdrd | cytosol | 1.6.4.5, 1.8.1.9 | IKGMED_06550 | -
rxn05236_c0: 2'-Deoxyuridine 5'-triphosphate:oxydized-thioredoxin 2'-oxidoreductase | UTP + trdrd -> H2O + dUTP + trdox | cytosol | 1.17.4.2 | IKGMED_04465 | -
rxn01678_c0: ATP:dUDP phosphotransferase | ATP + dUDP <-> ADP + dUTP | cytosol | 2.7.4.6 | IKGMED_08130 | -
rxn00367_c0: CTP diphosphohydrolase (diphosphate-forming) | H2O + CTP -> PPi + CMP + 2 H+ | cytosol | 3.6.1.-, 3.6.1.65, 3.6.1.8 | IKGMED_02970 | -
rxn00107_c0: ATP:2'-deoxy-5-hydroxymethylcytidine-5'-diphosphate phosphotransferase | ATP + 2'-Deoxy-5-hydroxymethylcytidine-5'-diphosphate -> ADP + 2'-Deoxy-5-hydroxymethylcytidine-5'-triphosphate | cytosol | 2.7.4.6 | IKGMED_08130 | -
rxn01219_c0: ATP:dCMP phosphotransferase | ATP + H+ + dCMP <-> ADP + dCDP | cytosol | 2.7.4.14, 2.7.4.25 | IKGMED_03090 or IKGMED_10080 | -
rxn01218_c0: 2'-Deoxycytidine 5'-monophosphate phosphohydrolase | H2O + dCMP -> Phosphate + Deoxycytidine | cytosol | 3.1.3.-, 3.1.3.5 | IKGMED_04770 or IKGMED_04845 | -
rxn01217_c0: dCMP aminohydrolase | H2O + H+ + dCMP -> NH3 + dUMP | cytosol | 3.5.4.12 | IKGMED_01800 | -
rxn01517_c0: ATP:dUMP phosphotransferase | ATP + H+ + dUMP <-> ADP + dUDP | cytosol | 2.7.4.4, 2.7.4.9 | IKGMED_09715 | -
rxn01521_c0: 2'-Deoxyuridine 5'-monophosphate phosphohydrolase | H2O + dUMP -> Phosphate + Deoxyuridine | cytosol | 3.1.3.5 | IKGMED_04770 or IKGMED_04845 | -
rxn01520_c0: 5,10-Methylenetetrahydrofolate:dUMP C-methyltransferase | 5-10-Methylenetetrahydrofolate + dUMP -> dTMP + Dihydrofolate | cytosol | 2.1.1.45 | IKGMED_02570 or IKGMED_03030 or IKGMED_10455 | -
rxn01145_c0: Thymidylate 5'-phosphohydrolase | H2O + dTMP -> Phosphate + Thymidine | cytosol | 3.1.3.35, 3.1.3.5 | IKGMED_04770 or IKGMED_04845 | -
rxn01513_c0: ATP:dTMP phosphotransferase | ATP + H+ + dTMP <-> ADP + dTDP | cytosol | 2.7.4.12, 2.7.4.13, 2.7.4.9 | IKGMED_09715 | -
rxn01512_c0: ATP:dTDP phosphotransferase | ATP + dTDP <-> ADP + TTP | cytosol | 2.7.4.6 | IKGMED_08130 | -
rxn01362_c0: Orotidine-5'-phosphate:diphosphate phospho-alpha-D-ribosyl-transferase | PRPP + Orotate -> PPi + H+ + Orotidylic acid | cytosol | 2.4.2.10 | IKGMED_10870 | -
rxn00710_c0: orotidine-5'-phosphate carboxy-lyase (UMP-forming) | H+ + Orotidylic acid -> CO2 + UMP | cytosol | 4.1.1.23 | IKGMED_06315 | -
rxn00708_c0: Uridine 5'-monophosphate phosphohydrolase | H2O + UMP -> Phosphate + Uridine | cytosol | 3.1.3.5 | IKGMED_04770 or IKGMED_04845 | -
rxn00119_c0: ATP:UMP phosphotransferase | ATP + H+ + UMP <-> ADP + UDP | cytosol | 2.7.4.14, 2.7.4.22, 2.7.4.4 | IKGMED_06800 | -
rxn01465_c0: (S)-Dihydroorotate amidohydrolase | H2O + S-Dihydroorotate <-> H+ + N-Carbamoyl-L-aspartate | cytosol | 3.5.2.3 | IKGMED_00590 or IKGMED_10425 | -
rxn00363_c0: Cytidine-5'-monophosphate phosphohydrolase | H2O + CMP -> Phosphate + Cytidine | cytosol | 3.1.3.5, 3.1.3.91 | IKGMED_04770 or IKGMED_04845 | -
rxn00711_c0: UMP:diphosphate phospho-alpha-D-ribosyltransferase | Uracil + PRPP -> PPi + H+ + UMP | cytosol | 2.4.2.9 | IKGMED_00600 | -
rxn00414_c0: hydrogen-carbonate:L-glutamine amido-ligase (ADP-forming, carbamate-phosphorylating) | H2O + 2 ATP + L-Glutamine + H2CO3 -> 2 ADP + Phosphate + L-Glutamate + 2 H+ + Carbamoylphosphate | cytosol | 6.3.5.5 | IKGMED_06455 and (IKGMED_03195 or IKGMED_06460) | -
rxn01018_c0: Carbamoyl-phosphate:L-aspartate carbamoyltransferase | L-Aspartate + Carbamoylphosphate -> Phosphate + H+ + N-Carbamoyl-L-aspartate | cytosol | 2.1.3.2 | IKGMED_00595 | -
rxn00117_c0: ATP:UDP phosphotransferase | ATP + UDP <-> ADP + UTP | cytosol | 2.7.4.6 | IKGMED_08130 | -
rxn00463_c0: Uridine triphosphate pyrophosphohydrolase | H2O + UTP -> PPi + 2 H+ + UMP | cytosol | 3.6.1.19, 3.6.1.8 | IKGMED_02970 | -
rxn00412_c0: UTP:L-glutamine amido-ligase (ADP-forming) | H2O + ATP + L-Glutamine + UTP -> ADP + Phosphate + L-Glutamate + CTP + 2 H+ | cytosol | 6.3.4.2 | IKGMED_00890 | -
rxn00410_c0: UTP:ammonia ligase(ADP-forming) | ATP + NH3 + UTP -> ADP + Phosphate + CTP + 2 H+ | cytosol | 6.3.4.2 | IKGMED_00890 | -